One subsystem of pcSecYeast_NG (edkerk/pcSecYeastSpecies), a genome-scale metabolic model of Saccharomyces cerevisiae S288C: 9715 reactions and 290 genes (part 31 of 43).
The model file names no subsystems; reactions are grouped by the subsystem or pathway that their identifiers have in BiGG, VMH, KEGG or MetaCyc, so a group may be only a fragment of its pathway.

reaction | equation | compartment | EC | gene rule | PMID
Importing YMR108W into m | YMR108W_peptide [cytoplasm] => YMR108W_peptide [mitochondrion] | several | - | - | -
export YMR108W subunit from m | YMR108W_subunit [mitochondrion] => YMR108W_subunit [cytoplasm] | several | - | - | -
Importing YMR110C into m | YMR110C_peptide [cytoplasm] => YMR110C_peptide [mitochondrion] | several | - | - | -
export YMR110C subunit from m | YMR110C_subunit [mitochondrion] => YMR110C_subunit [cytoplasm] | several | - | - | -
Importing YMR145C into m | YMR145C_peptide [cytoplasm] => YMR145C_peptide [mitochondrion] | several | - | - | -
export YMR145C subunit from m | YMR145C_subunit [mitochondrion] => YMR145C_subunit [cytoplasm] | several | - | - | -
YMR162C_Post_translation_PSTA_sec_BIP_NEFS_complex | 41 H2O [cytoplasm] + 41 ATP [cytoplasm] + YMR162C_translocate_3 [cytoplasm] => 41 H+ [cytoplasm] + 41 phosphate [cytoplasm] + 41 ADP [cytoplasm] + YMR162C [endoplasmic reticulum] | several | - | - | -
YMR162C_Survaliancecplx formation of misfoled protein_Yos9p_Hrd1p_Hrd3p | 8 Ubiquitin_for_Transfer [cytoplasm] + YMR162C_misf_G5 [endoplasmic reticulum] => 8 Ubiquitin [cytoplasm] + YMR162C_misf_G6 [cytoplasm] | several | - | - | -
YMR162C_COPII_common_ERGLA_Sec12p_Sar1p_Sec23p_Sec24p_Erv29p COPII formation | YMR162C_COP_coated [endoplasmic reticulum] => YMR162C_COP_coated [cytoplasm] | several | - | - | -
YMR162C_COPII_common_ERGLA_Ypt1p_Uso1p_bug1p_Bet3p_Bet5p_Trs20p_Trs23p_Trs31p_Trs33p COPII fusion | H2O [cytoplasm] + GTP [cytoplasm] + YMR162C_COP_coated [cytoplasm] => H+ [cytoplasm] + phosphate [cytoplasm] + GDP [cytoplasm] + YMR162C [Golgi] | several | - | - | -
YMR162C mature transportFromGolgiToOthercompartment | YMR162C_mature [Golgi] => YMR162C_folding [Golgi membrane] | several | - | - | -
r_3813_2_fwd_complex_formation | YMR162C_folding [Golgi membrane] => r_3813_2_fwd_complex [cytoplasm] | several | - | - | -
r_3813_2_rvs_complex_formation | YMR162C_folding [Golgi membrane] => r_3813_2_rvs_complex [cytoplasm] | several | - | - | -
r_3814_2_fwd_complex_formation | YMR162C_folding [Golgi membrane] => r_3814_2_fwd_complex [cytoplasm] | several | - | - | -
r_3814_2_rvs_complex_formation | YMR162C_folding [Golgi membrane] => r_3814_2_rvs_complex [cytoplasm] | several | - | - | -
r_3815_2_fwd_complex_formation | YMR162C_folding [Golgi membrane] => r_3815_2_fwd_complex [cytoplasm] | several | - | - | -
r_3815_2_rvs_complex_formation | YMR162C_folding [Golgi membrane] => r_3815_2_rvs_complex [cytoplasm] | several | - | - | -
r_3816_2_fwd_complex_formation | YMR162C_folding [Golgi membrane] => r_3816_2_fwd_complex [cytoplasm] | several | - | - | -
r_3816_2_rvs_complex_formation | YMR162C_folding [Golgi membrane] => r_3816_2_rvs_complex [cytoplasm] | several | - | - | -
r_3817_2_fwd_complex_formation | YMR162C_folding [Golgi membrane] => r_3817_2_fwd_complex [cytoplasm] | several | - | - | -
r_3817_2_rvs_complex_formation | YMR162C_folding [Golgi membrane] => r_3817_2_rvs_complex [cytoplasm] | several | - | - | -
r_3818_2_fwd_complex_formation | YMR162C_folding [Golgi membrane] => r_3818_2_fwd_complex [cytoplasm] | several | - | - | -
r_3818_2_rvs_complex_formation | YMR162C_folding [Golgi membrane] => r_3818_2_rvs_complex [cytoplasm] | several | - | - | -
r_3819_2_fwd_complex_formation | YMR162C_folding [Golgi membrane] => r_3819_2_fwd_complex [cytoplasm] | several | - | - | -
r_3819_2_rvs_complex_formation | YMR162C_folding [Golgi membrane] => r_3819_2_rvs_complex [cytoplasm] | several | - | - | -
r_3820_2_fwd_complex_formation | YMR162C_folding [Golgi membrane] => r_3820_2_fwd_complex [cytoplasm] | several | - | - | -
r_3820_2_rvs_complex_formation | YMR162C_folding [Golgi membrane] => r_3820_2_rvs_complex [cytoplasm] | several | - | - | -
r_4308_complex_formation | YMR162C_folding [Golgi membrane] => r_4308_complex [cytoplasm] | several | - | - | -
Importing YMR189W into m | YMR189W_peptide [cytoplasm] => YMR189W_peptide [mitochondrion] | several | - | - | -
export YMR189W subunit from m | YMR189W_subunit [mitochondrion] => YMR189W_subunit [cytoplasm] | several | - | - | -
YMR202W Signal peptidase | H2O [cytoplasm] + YMR202W_translocate_3 [cytoplasm] => YMR202W [endoplasmic reticulum] + YMR202W_sp [endoplasmic reticulum] | several | - | - | -
YMR202W_export sp to cytosol | YMR202W_sp [endoplasmic reticulum] => YMR202W_sp [cytoplasm] | several | - | - | -
YMR202W_ERADM_sec_Sbh1p_Sss1p_Ssh1p_Cdc48p_Ubx2p_Ufd1p_Npl4p_complex | 8 Ubiquitin_for_Transfer [cytoplasm] + YMR202W_misf_G5 [endoplasmic reticulum] => 8 Ubiquitin [cytoplasm] + YMR202W_misf_G6 [cytoplasm] | several | - | - | -
YMR202W_COPII_common_ERGLA_Sec12p_Sar1p_Sec23p_Sec24p_Erv29p COPII formation | YMR202W_COP_coated [endoplasmic reticulum] => YMR202W_COP_coated [cytoplasm] | several | - | - | -
YMR202W_COPII_common_ERGLA_Ypt1p_Uso1p_bug1p_Bet3p_Bet5p_Trs20p_Trs23p_Trs31p_Trs33p COPII fusion | H2O [cytoplasm] + GTP [cytoplasm] + YMR202W_COP_coated [cytoplasm] => H+ [cytoplasm] + phosphate [cytoplasm] + GDP [cytoplasm] + YMR202W [Golgi] | several | - | - | -
YMR202W mature GLER COPI formation Arf1p Gea1p Gea2p Rer1p Erd2p Cop1p Sec26p Sec27p Sec21p Ret2p Sec28p Ret3p | 2 H2O [cytoplasm] + 2 GTP [cytoplasm] + YMR202W_mature [Golgi] => 2 H+ [cytoplasm] + 2 phosphate [cytoplasm] + 2 GDP [cytoplasm] + YMR202W_mature_COPI_G1 [cytoplasm] | several | - | - | -
YMR202W mature GLER COPI uncoating and fission Rer1p Ret2p Cop1p Sec27p Sec21p Bet1p | YMR202W_mature_COPI_G1 [cytoplasm] => YMR202W_mature [endoplasmic reticulum] | several | - | - | -
YMR202W_mature_GLER3_final demand | YMR202W_mature [endoplasmic reticulum] => YMR202W_folding [endoplasmic reticulum membrane] | several | - | - | -
r_0243_complex_formation | YMR202W_folding [endoplasmic reticulum membrane] => r_0243_complex [cytoplasm] | several | - | - | -
Importing YMR207C into m | YMR207C_peptide [cytoplasm] => YMR207C_peptide [mitochondrion] | several | - | - | -
export YMR207C subunit from m | YMR207C_subunit [mitochondrion] => YMR207C_subunit [cytoplasm] | several | - | - | -
Importing YMR226C into n | YMR226C_peptide [cytoplasm] => YMR226C_peptide [nucleus] | several | - | - | -
export YMR226C subunit from n | YMR226C_subunit [nucleus] => YMR226C_subunit [cytoplasm] | several | - | - | -
Importing YMR241W into m | YMR241W_peptide [cytoplasm] => YMR241W_peptide [mitochondrion] | several | - | - | -
export YMR241W subunit from m | YMR241W_subunit [mitochondrion] => YMR241W_subunit [cytoplasm] | several | - | - | -
Importing YMR243C into m | YMR243C_peptide [cytoplasm] => YMR243C_peptide [mitochondrion] | several | - | - | -
export YMR243C subunit from m | YMR243C_subunit [mitochondrion] => YMR243C_subunit [cytoplasm] | several | - | - | -
Importing YMR256C into m | YMR256C_peptide [cytoplasm] => YMR256C_peptide [mitochondrion] | several | - | - | -
export YMR256C subunit from m | YMR256C_subunit [mitochondrion] => YMR256C_subunit [cytoplasm] | several | - | - | -
Importing YMR267W into m | YMR267W_peptide [cytoplasm] => YMR267W_peptide [mitochondrion] | several | - | - | -
export YMR267W subunit from m | YMR267W_subunit [mitochondrion] => YMR267W_subunit [cytoplasm] | several | - | - | -
YMR272C_Post_translation_PSTA_sec_BIP_NEFS_complex | 10 H2O [cytoplasm] + 10 ATP [cytoplasm] + YMR272C_translocate_3 [cytoplasm] => 10 H+ [cytoplasm] + 10 phosphate [cytoplasm] + 10 ADP [cytoplasm] + YMR272C [endoplasmic reticulum] | several | - | - | -
YMR272C_ERADM_sec_Sbh1p_Sss1p_Ssh1p_Cdc48p_Ubx2p_Ufd1p_Npl4p_complex | 8 Ubiquitin_for_Transfer [cytoplasm] + YMR272C_misf_G5 [endoplasmic reticulum] => 8 Ubiquitin [cytoplasm] + YMR272C_misf_G6 [cytoplasm] | several | - | - | -
YMR272C_COPII_common_ERGLA_Sec12p_Sar1p_Sec23p_Sec24p_Erv29p COPII formation | YMR272C_COP_coated [endoplasmic reticulum] => YMR272C_COP_coated [cytoplasm] | several | - | - | -
YMR272C_COPII_common_ERGLA_Ypt1p_Uso1p_bug1p_Bet3p_Bet5p_Trs20p_Trs23p_Trs31p_Trs33p COPII fusion | H2O [cytoplasm] + GTP [cytoplasm] + YMR272C_COP_coated [cytoplasm] => H+ [cytoplasm] + phosphate [cytoplasm] + GDP [cytoplasm] + YMR272C [Golgi] | several | - | - | -
YMR272C mature GLER COPI formation Arf1p Gea1p Gea2p Rer1p Erd2p Cop1p Sec26p Sec27p Sec21p Ret2p Sec28p Ret3p | 2 H2O [cytoplasm] + 2 GTP [cytoplasm] + YMR272C_mature [Golgi] => 2 H+ [cytoplasm] + 2 phosphate [cytoplasm] + 2 GDP [cytoplasm] + YMR272C_mature_COPI_G1 [cytoplasm] | several | - | - | -
YMR272C mature GLER COPI uncoating and fission Rer1p Ret2p Cop1p Sec27p Sec21p Bet1p | YMR272C_mature_COPI_G1 [cytoplasm] => YMR272C_mature [endoplasmic reticulum] | several | - | - | -
YMR272C_mature_GLER3_final demand | YMR272C_mature [endoplasmic reticulum] => YMR272C_folding [endoplasmic reticulum membrane] | several | - | - | -
r_0260_complex_formation | YMR272C_folding [endoplasmic reticulum membrane] => r_0260_complex [cytoplasm] | several | - | - | -
r_0262_complex_formation | YMR272C_folding [endoplasmic reticulum membrane] => r_0262_complex [cytoplasm] | several | - | - | -
r_0267_complex_formation | YMR272C_folding [endoplasmic reticulum membrane] => r_0267_complex [cytoplasm] | several | - | - | -
r_0268_complex_formation | YMR272C_folding [endoplasmic reticulum membrane] => r_0268_complex [cytoplasm] | several | - | - | -
r_0269_complex_formation | YMR272C_folding [endoplasmic reticulum membrane] => r_0269_complex [cytoplasm] | several | - | - | -
r_0270_complex_formation | YMR272C_folding [endoplasmic reticulum membrane] => r_0270_complex [cytoplasm] | several | - | - | -
YMR281W Signal peptidase | H2O [cytoplasm] + YMR281W_translocate_3 [cytoplasm] => YMR281W [endoplasmic reticulum] + YMR281W_sp [endoplasmic reticulum] | several | - | - | -
YMR281W_export sp to cytosol | YMR281W_sp [endoplasmic reticulum] => YMR281W_sp [cytoplasm] | several | - | - | -
YMR281W_ERADM_sec_Sbh1p_Sss1p_Ssh1p_Cdc48p_Ubx2p_Ufd1p_Npl4p_complex | 8 Ubiquitin_for_Transfer [cytoplasm] + YMR281W_misf_G5 [endoplasmic reticulum] => 8 Ubiquitin [cytoplasm] + YMR281W_misf_G6 [cytoplasm] | several | - | - | -
YMR281W_COPII_common_ERGLA_Sec12p_Sar1p_Sec23p_Sec24p_Erv29p COPII formation | YMR281W_COP_coated [endoplasmic reticulum] => YMR281W_COP_coated [cytoplasm] | several | - | - | -
YMR281W_COPII_common_ERGLA_Ypt1p_Uso1p_bug1p_Bet3p_Bet5p_Trs20p_Trs23p_Trs31p_Trs33p COPII fusion | H2O [cytoplasm] + GTP [cytoplasm] + YMR281W_COP_coated [cytoplasm] => H+ [cytoplasm] + phosphate [cytoplasm] + GDP [cytoplasm] + YMR281W [Golgi] | several | - | - | -
YMR281W mature GLER COPI formation Arf1p Gea1p Gea2p Rer1p Erd2p Cop1p Sec26p Sec27p Sec21p Ret2p Sec28p Ret3p | 2 H2O [cytoplasm] + 2 GTP [cytoplasm] + YMR281W_mature [Golgi] => 2 H+ [cytoplasm] + 2 phosphate [cytoplasm] + 2 GDP [cytoplasm] + YMR281W_mature_COPI_G1 [cytoplasm] | several | - | - | -
YMR281W mature GLER COPI uncoating and fission Rer1p Ret2p Cop1p Sec27p Sec21p Bet1p | YMR281W_mature_COPI_G1 [cytoplasm] => YMR281W_mature [endoplasmic reticulum] | several | - | - | -
YMR281W_mature_GLER3_final demand | YMR281W_mature [endoplasmic reticulum] => YMR281W_folding [endoplasmic reticulum membrane] | several | - | - | -
r_0518_fwd_complex_formation | YMR281W_folding [endoplasmic reticulum membrane] => r_0518_fwd_complex [cytoplasm] | several | - | - | -
r_0518_rvs_complex_formation | YMR281W_folding [endoplasmic reticulum membrane] => r_0518_rvs_complex [cytoplasm] | several | - | - | -
r_4702_complex_formation | YMR281W_folding [endoplasmic reticulum membrane] => r_4702_complex [cytoplasm] | several | - | - | -
Importing YMR293C into m | YMR293C_peptide [cytoplasm] => YMR293C_peptide [mitochondrion] | several | - | - | -
export YMR293C subunit from m | YMR293C_subunit [mitochondrion] => YMR293C_subunit [cytoplasm] | several | - | - | -
YMR296C_Post_translation_PSTA_sec_BIP_NEFS_complex | 14 H2O [cytoplasm] + 14 ATP [cytoplasm] + YMR296C_translocate_3 [cytoplasm] => 14 H+ [cytoplasm] + 14 phosphate [cytoplasm] + 14 ADP [cytoplasm] + YMR296C [endoplasmic reticulum] | several | - | - | -
YMR296C_ERADM_sec_Sbh1p_Sss1p_Ssh1p_Cdc48p_Ubx2p_Ufd1p_Npl4p_complex | 8 Ubiquitin_for_Transfer [cytoplasm] + YMR296C_misf_G5 [endoplasmic reticulum] => 8 Ubiquitin [cytoplasm] + YMR296C_misf_G6 [cytoplasm] | several | - | - | -
YMR296C_COPII_common_ERGLA_Sec12p_Sar1p_Sec23p_Sec24p_Erv29p COPII formation | YMR296C_COP_coated [endoplasmic reticulum] => YMR296C_COP_coated [cytoplasm] | several | - | - | -
YMR296C_COPII_common_ERGLA_Ypt1p_Uso1p_bug1p_Bet3p_Bet5p_Trs20p_Trs23p_Trs31p_Trs33p COPII fusion | H2O [cytoplasm] + GTP [cytoplasm] + YMR296C_COP_coated [cytoplasm] => H+ [cytoplasm] + phosphate [cytoplasm] + GDP [cytoplasm] + YMR296C [Golgi] | several | - | - | -
YMR296C mature GLER COPI formation Arf1p Gea1p Gea2p Rer1p Erd2p Cop1p Sec26p Sec27p Sec21p Ret2p Sec28p Ret3p | 2 H2O [cytoplasm] + 2 GTP [cytoplasm] + YMR296C_mature [Golgi] => 2 H+ [cytoplasm] + 2 phosphate [cytoplasm] + 2 GDP [cytoplasm] + YMR296C_mature_COPI_G1 [cytoplasm] | several | - | - | -
YMR296C mature GLER COPI uncoating and fission Rer1p Ret2p Cop1p Sec27p Sec21p Bet1p | YMR296C_mature_COPI_G1 [cytoplasm] => YMR296C_mature [endoplasmic reticulum] | several | - | - | -
YMR296C_mature_GLER3_final demand | YMR296C_mature [endoplasmic reticulum] => YMR296C_folding [endoplasmic reticulum membrane] | several | - | - | -
YMR298W Signal peptidase | H2O [cytoplasm] + YMR298W_translocate_3 [cytoplasm] => YMR298W [endoplasmic reticulum] + YMR298W_sp [endoplasmic reticulum] | several | - | - | -
YMR298W_export sp to cytosol | YMR298W_sp [endoplasmic reticulum] => YMR298W_sp [cytoplasm] | several | - | - | -
YMR298W_ERADM_sec_Sbh1p_Sss1p_Ssh1p_Cdc48p_Ubx2p_Ufd1p_Npl4p_complex | 8 Ubiquitin_for_Transfer [cytoplasm] + YMR298W_misf_G5 [endoplasmic reticulum] => 8 Ubiquitin [cytoplasm] + YMR298W_misf_G6 [cytoplasm] | several | - | - | -
YMR298W_COPII_common_ERGLA_Sec12p_Sar1p_Sec23p_Sec24p_Erv29p COPII formation | YMR298W_COP_coated [endoplasmic reticulum] => YMR298W_COP_coated [cytoplasm] | several | - | - | -
YMR298W_COPII_common_ERGLA_Ypt1p_Uso1p_bug1p_Bet3p_Bet5p_Trs20p_Trs23p_Trs31p_Trs33p COPII fusion | H2O [cytoplasm] + GTP [cytoplasm] + YMR298W_COP_coated [cytoplasm] => H+ [cytoplasm] + phosphate [cytoplasm] + GDP [cytoplasm] + YMR298W [Golgi] | several | - | - | -
YMR298W mature GLER COPI formation Arf1p Gea1p Gea2p Rer1p Erd2p Cop1p Sec26p Sec27p Sec21p Ret2p Sec28p Ret3p | 2 H2O [cytoplasm] + 2 GTP [cytoplasm] + YMR298W_mature [Golgi] => 2 H+ [cytoplasm] + 2 phosphate [cytoplasm] + 2 GDP [cytoplasm] + YMR298W_mature_COPI_G1 [cytoplasm] | several | - | - | -
YMR298W mature GLER COPI uncoating and fission Rer1p Ret2p Cop1p Sec27p Sec21p Bet1p | YMR298W_mature_COPI_G1 [cytoplasm] => YMR298W_mature [endoplasmic reticulum] | several | - | - | -
YMR298W_mature_GLER3_final demand | YMR298W_mature [endoplasmic reticulum] => YMR298W_folding [endoplasmic reticulum membrane] | several | - | - | -
Importing YMR301C into m | YMR301C_peptide [cytoplasm] => YMR301C_peptide [mitochondrion] | several | - | - | -
export YMR301C subunit from m | YMR301C_subunit [mitochondrion] => YMR301C_subunit [cytoplasm] | several | - | - | -
YMR306W_Post_translation_PSTA_sec_BIP_NEFS_complex | 45 H2O [cytoplasm] + 45 ATP [cytoplasm] + YMR306W_translocate_3 [cytoplasm] => 45 H+ [cytoplasm] + 45 phosphate [cytoplasm] + 45 ADP [cytoplasm] + YMR306W [endoplasmic reticulum] | several | - | - | -
YMR306W_M9_Survaliancecplx formation of misfoled protein_Yos9p_Hrd1p_Hrd3p | 8 Ubiquitin_for_Transfer [cytoplasm] + YMR306W_M9_misf_G5 [endoplasmic reticulum] => 8 Ubiquitin [cytoplasm] + YMR306W_M9_misf_G6 [cytoplasm] | several | - | - | -
YMR306W M9 ERAD sec Dsk2p Rad23p Png1p Uba1p complex | YMR306W_M9_misf_G6 [cytoplasm] => 16 N-acetyl-alpha-D-glucosamine 1-phosphate [cytoplasm] + 56 D-mannose [endoplasmic reticulum] + YMR306W_misfolding [cytoplasm] | several | - | - | -
YMR306W_M8_COPII_common_ERGLA_Sec12p_Sar1p_Sec23p_Sec24p_Erv29p COPII formation | YMR306W_M8_COP_coated [endoplasmic reticulum] => YMR306W_M8_COP_coated [cytoplasm] | several | - | - | -
YMR306W_M8_COPII_common_ERGLA_Ypt1p_Uso1p_bug1p_Bet3p_Bet5p_Trs20p_Trs23p_Trs31p_Trs33p COPII fusion | H2O [cytoplasm] + GTP [cytoplasm] + YMR306W_M8_COP_coated [cytoplasm] => H+ [cytoplasm] + phosphate [cytoplasm] + GDP [cytoplasm] + YMR306W_M8 [Golgi] | several | - | - | -
YMR306W M8 GNG M3GNA4G2S2 mature transportFromGolgiToOthercompartment | YMR306W_M8_GNG_M3GNA4G2S2_mature [Golgi] => YMR306W_folding [mitochondrion] | several | - | - | -
r_0005_2_complex_formation | YMR306W_folding [mitochondrion] => r_0005_2_complex [cytoplasm] | several | - | - | -
Importing YMR313C into lp | YMR313C_peptide [cytoplasm] => YMR313C_peptide [lipid particle] | several | - | - | -
export YMR313C subunit from lp | YMR313C_subunit [lipid particle] => YMR313C_subunit [cytoplasm] | several | - | - | -
YMR319C_Post_translation_PSTA_sec_BIP_NEFS_complex | 14 H2O [cytoplasm] + 14 ATP [cytoplasm] + YMR319C_translocate_3 [cytoplasm] => 14 H+ [cytoplasm] + 14 phosphate [cytoplasm] + 14 ADP [cytoplasm] + YMR319C [endoplasmic reticulum] | several | - | - | -
YMR319C_Survaliancecplx formation of misfoled protein_Yos9p_Hrd1p_Hrd3p | 8 Ubiquitin_for_Transfer [cytoplasm] + YMR319C_misf_G5 [endoplasmic reticulum] => 8 Ubiquitin [cytoplasm] + YMR319C_misf_G6 [cytoplasm] | several | - | - | -
YMR319C_COPII_common_ERGLA_Sec12p_Sar1p_Sec23p_Sec24p_Erv29p COPII formation | YMR319C_COP_coated [endoplasmic reticulum] => YMR319C_COP_coated [cytoplasm] | several | - | - | -
YMR319C_COPII_common_ERGLA_Ypt1p_Uso1p_bug1p_Bet3p_Bet5p_Trs20p_Trs23p_Trs31p_Trs33p COPII fusion | H2O [cytoplasm] + GTP [cytoplasm] + YMR319C_COP_coated [cytoplasm] => H+ [cytoplasm] + phosphate [cytoplasm] + GDP [cytoplasm] + YMR319C [Golgi] | several | - | - | -
YMR319C mature LDSV Arf1p Sec3p Sec5p Sec6p Sec8p Sec10p Sec15p Exo70p Exo84p Sec4p Chc1p Clc1p | H2O [cytoplasm] + GTP [cytoplasm] + YMR319C_mature [Golgi] => H+ [cytoplasm] + phosphate [cytoplasm] + GDP [cytoplasm] + YMR319C_folding [cell envelope] | several | - | - | -
r_1178_1_complex_formation | YMR319C_folding [cell envelope] => r_1178_1_complex [cytoplasm] | several | - | - | -
Importing YNL003C into m | YNL003C_peptide [cytoplasm] => YNL003C_peptide [mitochondrion] | several | - | - | -
export YNL003C subunit from m | YNL003C_subunit [mitochondrion] => YNL003C_subunit [cytoplasm] | several | - | - | -
YNL029C Signal peptidase | H2O [cytoplasm] + YNL029C_translocate_3 [cytoplasm] => YNL029C [endoplasmic reticulum] + YNL029C_sp [endoplasmic reticulum] | several | - | - | -
YNL029C_export sp to cytosol | YNL029C_sp [endoplasmic reticulum] => YNL029C_sp [cytoplasm] | several | - | - | -
YNL029C M9 ERADM sec Sbh1p Sss1p Ssh1p Cdc48p Ubx2p Ufd1p Npl4p complex | 8 Ubiquitin_for_Transfer [cytoplasm] + YNL029C_M9_misf_G5 [endoplasmic reticulum] => 8 Ubiquitin [cytoplasm] + YNL029C_M9_misf_G6 [cytoplasm] | several | - | - | -
YNL029C M9 ERAD sec Dsk2p Rad23p Png1p Uba1p complex | YNL029C_M9_misf_G6 [cytoplasm] => 2 N-acetyl-alpha-D-glucosamine 1-phosphate [cytoplasm] + 7 D-mannose [endoplasmic reticulum] + YNL029C_misfolding [cytoplasm] | several | - | - | -
YNL029C_M8_COPII_common_ERGLA_Sec12p_Sar1p_Sec23p_Sec24p_Erv29p COPII formation | YNL029C_M8_COP_coated [endoplasmic reticulum] => YNL029C_M8_COP_coated [cytoplasm] | several | - | - | -
YNL029C_M8_COPII_common_ERGLA_Ypt1p_Uso1p_bug1p_Bet3p_Bet5p_Trs20p_Trs23p_Trs31p_Trs33p COPII fusion | H2O [cytoplasm] + GTP [cytoplasm] + YNL029C_M8_COP_coated [cytoplasm] => H+ [cytoplasm] + phosphate [cytoplasm] + GDP [cytoplasm] + YNL029C_M8 [Golgi] | several | - | - | -
YNL029C M8 GNG M3GNA4G2S2 mature GLER COPI formation Arf1p Gea1p Gea2p Rer1p Erd2p Cop1p Sec26p Sec27p Sec21p Ret2p Sec28p Ret3p | 2 H2O [cytoplasm] + 2 GTP [cytoplasm] + YNL029C_M8_GNG_M3GNA4G2S2_mature [Golgi] => 2 H+ [cytoplasm] + 2 phosphate [cytoplasm] + 2 GDP [cytoplasm] + YNL029C_M8_GNG_M3GNA4G2S2_mature_COPI_G1 [cytoplasm] | several | - | - | -
YNL029C M8 GNG M3GNA4G2S2 mature GLER COPI uncoating and fission Rer1p Ret2p Cop1p Sec27p Sec21p Bet1p | YNL029C_M8_GNG_M3GNA4G2S2_mature_COPI_G1 [cytoplasm] => YNL029C_mature [endoplasmic reticulum] | several | - | - | -
Importing YNL037C into m | YNL037C_peptide [cytoplasm] => YNL037C_peptide [mitochondrion] | several | - | - | -
export YNL037C subunit from m | YNL037C_subunit [mitochondrion] => YNL037C_subunit [cytoplasm] | several | - | - | -
YNL038W_Post_translation_PSTB_sec_Get1_Get2_complex | YNL038W_translocate_2 [cytoplasm] => YNL038W [endoplasmic reticulum] | several | - | - | -
YNL038W_GPI_removes the acyl chain from the inositol_Bst1p | YNL038W_GPI_G1 [endoplasmic reticulum] => palmitate [endoplasmic reticulum membrane] + YNL038W_GPI_G2 [endoplasmic reticulum] | several | - | - | -
YNL038W_GPI_G6_Survaliancecplx formation of misfoled protein_Yos9p_Hrd1p_Hrd3p | 8 Ubiquitin_for_Transfer [cytoplasm] + YNL038W_GPI_G6_misf_G5 [endoplasmic reticulum] => 8 Ubiquitin [cytoplasm] + YNL038W_GPI_G6_misf_G6 [cytoplasm] | several | - | - | -
YNL038W_GPI_G6_COPII_GPI_ERGLB_Sec13p_Sec31p_Sec16p_Sed4p_Sec5p_Sec17p COPII formation | YNL038W_GPI_G6_GPI_G1_COP [endoplasmic reticulum] => YNL038W_GPI_G6_GPI_G2_COP [cytoplasm] | several | - | - | -
YNL038W_GPI_G6_COPII_GPI_ERGLB_Ypt1p_Uso1p_bug1p_Bet3p_Bet5p_Trs20p_Trs23p_Trs31p_Trs33p COPII fusion | H2O [cytoplasm] + GTP [cytoplasm] + YNL038W_GPI_G6_GPI_G2_COP [cytoplasm] => H+ [cytoplasm] + phosphate [cytoplasm] + GDP [cytoplasm] + YNL038W_GPI_G6 [Golgi] | several | - | - | -
YNL038W GPI G6 mature transportFromGolgiToOthercompartment | YNL038W_GPI_G6_mature [Golgi] => YNL038W_folding [cytoplasm] | several | - | - | -
YNL048W Signal peptidase | H2O [cytoplasm] + YNL048W_translocate_3 [cytoplasm] => YNL048W [endoplasmic reticulum] + YNL048W_sp [endoplasmic reticulum] | several | - | - | -
YNL048W_export sp to cytosol | YNL048W_sp [endoplasmic reticulum] => YNL048W_sp [cytoplasm] | several | - | - | -
YNL048W M9 ERADM sec Sbh1p Sss1p Ssh1p Cdc48p Ubx2p Ufd1p Npl4p complex | 8 Ubiquitin_for_Transfer [cytoplasm] + YNL048W_M9_misf_G5 [endoplasmic reticulum] => 8 Ubiquitin [cytoplasm] + YNL048W_M9_misf_G6 [cytoplasm] | several | - | - | -
YNL048W M9 ERAD sec Dsk2p Rad23p Png1p Uba1p complex | YNL048W_M9_misf_G6 [cytoplasm] => 8 N-acetyl-alpha-D-glucosamine 1-phosphate [cytoplasm] + 28 D-mannose [endoplasmic reticulum] + YNL048W_misfolding [cytoplasm] | several | - | - | -
YNL048W_M8_COPII_common_ERGLA_Sec12p_Sar1p_Sec23p_Sec24p_Erv29p COPII formation | YNL048W_M8_COP_coated [endoplasmic reticulum] => YNL048W_M8_COP_coated [cytoplasm] | several | - | - | -
YNL048W_M8_COPII_common_ERGLA_Ypt1p_Uso1p_bug1p_Bet3p_Bet5p_Trs20p_Trs23p_Trs31p_Trs33p COPII fusion | H2O [cytoplasm] + GTP [cytoplasm] + YNL048W_M8_COP_coated [cytoplasm] => H+ [cytoplasm] + phosphate [cytoplasm] + GDP [cytoplasm] + YNL048W_M8 [Golgi] | several | - | - | -
YNL048W M8 GNG M3GNA4G2S2 mature GLER COPI formation Arf1p Gea1p Gea2p Rer1p Erd2p Cop1p Sec26p Sec27p Sec21p Ret2p Sec28p Ret3p | 2 H2O [cytoplasm] + 2 GTP [cytoplasm] + YNL048W_M8_GNG_M3GNA4G2S2_mature [Golgi] => 2 H+ [cytoplasm] + 2 phosphate [cytoplasm] + 2 GDP [cytoplasm] + YNL048W_M8_GNG_M3GNA4G2S2_mature_COPI_G1 [cytoplasm] | several | - | - | -
YNL048W M8 GNG M3GNA4G2S2 mature GLER COPI uncoating and fission Rer1p Ret2p Cop1p Sec27p Sec21p Bet1p | YNL048W_M8_GNG_M3GNA4G2S2_mature_COPI_G1 [cytoplasm] => YNL048W_mature [endoplasmic reticulum] | several | - | - | -
YNL048W_M8_GNG_M3GNA4G2S2_mature_GLER3_final demand | YNL048W_mature [endoplasmic reticulum] => YNL048W_folding [endoplasmic reticulum membrane] | several | - | - | -
r_4310_fwd_complex_formation | YNL048W_folding [endoplasmic reticulum membrane] => r_4310_fwd_complex [cytoplasm] | several | - | - | -
r_4310_rvs_complex_formation | YNL048W_folding [endoplasmic reticulum membrane] => r_4310_rvs_complex [cytoplasm] | several | - | - | -
r_4311_fwd_complex_formation | YNL048W_folding [endoplasmic reticulum membrane] => r_4311_fwd_complex [cytoplasm] | several | - | - | -
r_4311_rvs_complex_formation | YNL048W_folding [endoplasmic reticulum membrane] => r_4311_rvs_complex [cytoplasm] | several | - | - | -
r_4678_complex_formation | YNL048W_folding [endoplasmic reticulum membrane] => r_4678_complex [cytoplasm] | several | - | - | -
r_4679_complex_formation | YNL048W_folding [endoplasmic reticulum membrane] => r_4679_complex [cytoplasm] | several | - | - | -
Importing YNL052W into m | YNL052W_peptide [cytoplasm] => YNL052W_peptide [mitochondrion] | several | - | - | -
export YNL052W subunit from m | YNL052W_subunit [mitochondrion] => YNL052W_subunit [cytoplasm] | several | - | - | -
YNL065W_Post_translation_PSTA_sec_BIP_NEFS_complex | 15 H2O [cytoplasm] + 15 ATP [cytoplasm] + YNL065W_translocate_3 [cytoplasm] => 15 H+ [cytoplasm] + 15 phosphate [cytoplasm] + 15 ADP [cytoplasm] + YNL065W [endoplasmic reticulum] | several | - | - | -
YNL065W_Survaliancecplx formation of misfoled protein_Yos9p_Hrd1p_Hrd3p | 8 Ubiquitin_for_Transfer [cytoplasm] + YNL065W_misf_G5 [endoplasmic reticulum] => 8 Ubiquitin [cytoplasm] + YNL065W_misf_G6 [cytoplasm] | several | - | - | -
YNL065W_COPII_common_ERGLA_Sec12p_Sar1p_Sec23p_Sec24p_Erv29p COPII formation | YNL065W_COP_coated [endoplasmic reticulum] => YNL065W_COP_coated [cytoplasm] | several | - | - | -
YNL065W_COPII_common_ERGLA_Ypt1p_Uso1p_bug1p_Bet3p_Bet5p_Trs20p_Trs23p_Trs31p_Trs33p COPII fusion | H2O [cytoplasm] + GTP [cytoplasm] + YNL065W_COP_coated [cytoplasm] => H+ [cytoplasm] + phosphate [cytoplasm] + GDP [cytoplasm] + YNL065W [Golgi] | several | - | - | -
YNL065W mature LDSV Arf1p Sec3p Sec5p Sec6p Sec8p Sec10p Sec15p Exo70p Exo84p Sec4p Chc1p Clc1p | H2O [cytoplasm] + GTP [cytoplasm] + YNL065W_mature [Golgi] => H+ [cytoplasm] + phosphate [cytoplasm] + GDP [cytoplasm] + YNL065W_folding [cell envelope] | several | - | - | -
r_1795_fwd_complex_formation | YNL065W_folding [cell envelope] => r_1795_fwd_complex [cytoplasm] | several | - | - | -
r_1795_rvs_complex_formation | YNL065W_folding [cell envelope] => r_1795_rvs_complex [cytoplasm] | several | - | - | -
r_1816_fwd_complex_formation | YNL065W_folding [cell envelope] => r_1816_fwd_complex [cytoplasm] | several | - | - | -
r_1816_rvs_complex_formation | YNL065W_folding [cell envelope] => r_1816_rvs_complex [cytoplasm] | several | - | - | -
r_2190_fwd_complex_formation | YNL065W_folding [cell envelope] => r_2190_fwd_complex [cytoplasm] | several | - | - | -
r_2190_rvs_complex_formation | YNL065W_folding [cell envelope] => r_2190_rvs_complex [cytoplasm] | several | - | - | -
r_2191_fwd_complex_formation | YNL065W_folding [cell envelope] => r_2191_fwd_complex [cytoplasm] | several | - | - | -
r_2191_rvs_complex_formation | YNL065W_folding [cell envelope] => r_2191_rvs_complex [cytoplasm] | several | - | - | -
r_4493_fwd_complex_formation | YNL065W_folding [cell envelope] => r_4493_fwd_complex [cytoplasm] | several | - | - | -
r_4493_rvs_complex_formation | YNL065W_folding [cell envelope] => r_4493_rvs_complex [cytoplasm] | several | - | - | -
Importing YNL071W into m | YNL071W_peptide [cytoplasm] => YNL071W_peptide [mitochondrion] | several | - | - | -
export YNL071W subunit from m | YNL071W_subunit [mitochondrion] => YNL071W_subunit [cytoplasm] | several | - | - | -
Importing YNL073W into m | YNL073W_peptide [cytoplasm] => YNL073W_peptide [mitochondrion] | several | - | - | -
export YNL073W subunit from m | YNL073W_subunit [mitochondrion] => YNL073W_subunit [cytoplasm] | several | - | - | -
YNL101W_Post_translation_PSTA_sec_BIP_NEFS_complex | 18 H2O [cytoplasm] + 18 ATP [cytoplasm] + YNL101W_translocate_3 [cytoplasm] => 18 H+ [cytoplasm] + 18 phosphate [cytoplasm] + 18 ADP [cytoplasm] + YNL101W [endoplasmic reticulum] | several | - | - | -
YNL101W_Survaliancecplx formation of misfoled protein_Yos9p_Hrd1p_Hrd3p | 8 Ubiquitin_for_Transfer [cytoplasm] + YNL101W_misf_G5 [endoplasmic reticulum] => 8 Ubiquitin [cytoplasm] + YNL101W_misf_G6 [cytoplasm] | several | - | - | -
YNL101W_COPII_common_ERGLA_Sec12p_Sar1p_Sec23p_Sec24p_Erv29p COPII formation | YNL101W_COP_coated [endoplasmic reticulum] => YNL101W_COP_coated [cytoplasm] | several | - | - | -
YNL101W_COPII_common_ERGLA_Ypt1p_Uso1p_bug1p_Bet3p_Bet5p_Trs20p_Trs23p_Trs31p_Trs33p COPII fusion | H2O [cytoplasm] + GTP [cytoplasm] + YNL101W_COP_coated [cytoplasm] => H+ [cytoplasm] + phosphate [cytoplasm] + GDP [cytoplasm] + YNL101W [Golgi] | several | - | - | -
YNL101W_mature_Direct vacuol transit pathway_Apl6p_Aps3p_Apm3p_Apl5p_Vam3p_Clc1p_Chc1p_Arf1p_Swa2p_Vps1p | 4 H2O [cytoplasm] + 4 GTP [cytoplasm] + YNL101W_mature [Golgi] => 4 H+ [cytoplasm] + 4 phosphate [cytoplasm] + 4 GDP [cytoplasm] + YNL101W_folding [vacuolar membrane] | several | - | - | -
r_1188_2_complex_formation | YNL101W_folding [vacuolar membrane] => r_1188_2_complex [cytoplasm] | several | - | - | -
r_1198_2_complex_formation | YNL101W_folding [vacuolar membrane] => r_1198_2_complex [cytoplasm] | several | - | - | -
r_1204_2_complex_formation | YNL101W_folding [vacuolar membrane] => r_1204_2_complex [cytoplasm] | several | - | - | -
r_1210_2_complex_formation | YNL101W_folding [vacuolar membrane] => r_1210_2_complex [cytoplasm] | several | - | - | -
r_1222_2_complex_formation | YNL101W_folding [vacuolar membrane] => r_1222_2_complex [cytoplasm] | several | - | - | -
Importing YNL129W into v | YNL129W_peptide [cytoplasm] => YNL129W_peptide [vacuole] | several | - | - | -
export YNL129W subunit from v | YNL129W_subunit [vacuole] => YNL129W_subunit [cytoplasm] | several | - | - | -
Importing YNL130C into m | YNL130C_peptide [cytoplasm] => YNL130C_peptide [mitochondrion] | several | - | - | -
export YNL130C subunit from m | YNL130C_subunit [mitochondrion] => YNL130C_subunit [cytoplasm] | several | - | - | -
YNL142W Signal peptidase | H2O [cytoplasm] + YNL142W_translocate_3 [cytoplasm] => YNL142W [endoplasmic reticulum] + YNL142W_sp [endoplasmic reticulum] | several | - | - | -
YNL142W_export sp to cytosol | YNL142W_sp [endoplasmic reticulum] => YNL142W_sp [cytoplasm] | several | - | - | -
YNL142W_M9_Survaliancecplx formation of misfoled protein_Yos9p_Hrd1p_Hrd3p | 8 Ubiquitin_for_Transfer [cytoplasm] + YNL142W_M9_misf_G5 [endoplasmic reticulum] => 8 Ubiquitin [cytoplasm] + YNL142W_M9_misf_G6 [cytoplasm] | several | - | - | -
YNL142W M9 ERAD sec Dsk2p Rad23p Png1p Uba1p complex | YNL142W_M9_misf_G6 [cytoplasm] => 2 N-acetyl-alpha-D-glucosamine 1-phosphate [cytoplasm] + 7 D-mannose [endoplasmic reticulum] + YNL142W_misfolding [cytoplasm] | several | - | - | -
YNL142W_M8_COPII_common_ERGLA_Sec12p_Sar1p_Sec23p_Sec24p_Erv29p COPII formation | YNL142W_M8_COP_coated [endoplasmic reticulum] => YNL142W_M8_COP_coated [cytoplasm] | several | - | - | -
YNL142W_M8_COPII_common_ERGLA_Ypt1p_Uso1p_bug1p_Bet3p_Bet5p_Trs20p_Trs23p_Trs31p_Trs33p COPII fusion | H2O [cytoplasm] + GTP [cytoplasm] + YNL142W_M8_COP_coated [cytoplasm] => H+ [cytoplasm] + phosphate [cytoplasm] + GDP [cytoplasm] + YNL142W_M8 [Golgi] | several | - | - | -
YNL142W M8 GNG M3GNA4G2S2 mature LDSV Arf1p Sec3p Sec5p Sec6p Sec8p Sec10p Sec15p Exo70p Exo84p Sec4p Chc1p Clc1p | H2O [cytoplasm] + GTP [cytoplasm] + YNL142W_M8_GNG_M3GNA4G2S2_mature [Golgi] => H+ [cytoplasm] + phosphate [cytoplasm] + GDP [cytoplasm] + YNL142W_folding [cell envelope] | several | - | - | -
r_1115_3_fwd_complex_formation | 3 YNL142W_folding [cell envelope] => r_1115_3_fwd_complex [cytoplasm] | several | - | - | -
r_1115_3_rvs_complex_formation | 3 YNL142W_folding [cell envelope] => r_1115_3_rvs_complex [cytoplasm] | several | - | - | -
Importing YNL169C into m | YNL169C_peptide [cytoplasm] => YNL169C_peptide [mitochondrion] | several | - | - | -
export YNL169C subunit from m | YNL169C_subunit [mitochondrion] => YNL169C_subunit [cytoplasm] | several | - | - | -
YNL192W_Post_translation_PSTA_sec_BIP_NEFS_complex | 28 H2O [cytoplasm] + 28 ATP [cytoplasm] + YNL192W_translocate_3 [cytoplasm] => 28 H+ [cytoplasm] + 28 phosphate [cytoplasm] + 28 ADP [cytoplasm] + YNL192W [endoplasmic reticulum] | several | - | - | -
YNL192W_Survaliancecplx formation of misfoled protein_Yos9p_Hrd1p_Hrd3p | 8 Ubiquitin_for_Transfer [cytoplasm] + YNL192W_misf_G5 [endoplasmic reticulum] => 8 Ubiquitin [cytoplasm] + YNL192W_misf_G6 [cytoplasm] | several | - | - | -
YNL192W_COPII_common_ERGLA_Sec12p_Sar1p_Sec23p_Sec24p_Erv29p COPII formation | YNL192W_COP_coated [endoplasmic reticulum] => YNL192W_COP_coated [cytoplasm] | several | - | - | -
YNL192W_COPII_common_ERGLA_Ypt1p_Uso1p_bug1p_Bet3p_Bet5p_Trs20p_Trs23p_Trs31p_Trs33p COPII fusion | H2O [cytoplasm] + GTP [cytoplasm] + YNL192W_COP_coated [cytoplasm] => H+ [cytoplasm] + phosphate [cytoplasm] + GDP [cytoplasm] + YNL192W [Golgi] | several | - | - | -
YNL192W mature LDSV Arf1p Sec3p Sec5p Sec6p Sec8p Sec10p Sec15p Exo70p Exo84p Sec4p Chc1p Clc1p | H2O [cytoplasm] + GTP [cytoplasm] + YNL192W_mature [Golgi] => H+ [cytoplasm] + phosphate [cytoplasm] + GDP [cytoplasm] + YNL192W_folding [cell envelope] | several | - | - | -
r_0272_3_complex_formation | YNL192W_folding [cell envelope] => r_0272_3_complex [cytoplasm] | several | - | - | -
Importing YNL202W into p | YNL202W_peptide [cytoplasm] => YNL202W_peptide [peroxisome] | several | - | - | -
export YNL202W subunit from p | YNL202W_subunit [peroxisome] => YNL202W_subunit [cytoplasm] | several | - | - | -
YNL219C Signal peptidase | H2O [cytoplasm] + YNL219C_translocate_3 [cytoplasm] => YNL219C [endoplasmic reticulum] + YNL219C_sp [endoplasmic reticulum] | several | - | - | -
YNL219C_export sp to cytosol | YNL219C_sp [endoplasmic reticulum] => YNL219C_sp [cytoplasm] | several | - | - | -
YNL219C_ERADM_sec_Sbh1p_Sss1p_Ssh1p_Cdc48p_Ubx2p_Ufd1p_Npl4p_complex | 8 Ubiquitin_for_Transfer [cytoplasm] + YNL219C_misf_G5 [endoplasmic reticulum] => 8 Ubiquitin [cytoplasm] + YNL219C_misf_G6 [cytoplasm] | several | - | - | -
YNL219C_COPII_common_ERGLA_Sec12p_Sar1p_Sec23p_Sec24p_Erv29p COPII formation | YNL219C_COP_coated [endoplasmic reticulum] => YNL219C_COP_coated [cytoplasm] | several | - | - | -
YNL219C_COPII_common_ERGLA_Ypt1p_Uso1p_bug1p_Bet3p_Bet5p_Trs20p_Trs23p_Trs31p_Trs33p COPII fusion | H2O [cytoplasm] + GTP [cytoplasm] + YNL219C_COP_coated [cytoplasm] => H+ [cytoplasm] + phosphate [cytoplasm] + GDP [cytoplasm] + YNL219C [Golgi] | several | - | - | -
YNL219C mature GLER COPI formation Arf1p Gea1p Gea2p Rer1p Erd2p Cop1p Sec26p Sec27p Sec21p Ret2p Sec28p Ret3p | 2 H2O [cytoplasm] + 2 GTP [cytoplasm] + YNL219C_mature [Golgi] => 2 H+ [cytoplasm] + 2 phosphate [cytoplasm] + 2 GDP [cytoplasm] + YNL219C_mature_COPI_G1 [cytoplasm] | several | - | - | -
YNL219C mature GLER COPI uncoating and fission Rer1p Ret2p Cop1p Sec27p Sec21p Bet1p | YNL219C_mature_COPI_G1 [cytoplasm] => YNL219C_mature [endoplasmic reticulum] | several | - | - | -
YNL219C_mature_GLER3_final demand | YNL219C_mature [endoplasmic reticulum] => YNL219C_folding [endoplasmic reticulum membrane] | several | - | - | -
r_4313_fwd_complex_formation | YNL219C_folding [endoplasmic reticulum membrane] => r_4313_fwd_complex [cytoplasm] | several | - | - | -
r_4313_rvs_complex_formation | YNL219C_folding [endoplasmic reticulum membrane] => r_4313_rvs_complex [cytoplasm] | several | - | - | -
r_4314_fwd_complex_formation | YNL219C_folding [endoplasmic reticulum membrane] => r_4314_fwd_complex [cytoplasm] | several | - | - | -
r_4314_rvs_complex_formation | YNL219C_folding [endoplasmic reticulum membrane] => r_4314_rvs_complex [cytoplasm] | several | - | - | -
r_4683_fwd_complex_formation | YNL219C_folding [endoplasmic reticulum membrane] => r_4683_fwd_complex [cytoplasm] | several | - | - | -
r_4683_rvs_complex_formation | YNL219C_folding [endoplasmic reticulum membrane] => r_4683_rvs_complex [cytoplasm] | several | - | - | -
r_4685_fwd_complex_formation | YNL219C_folding [endoplasmic reticulum membrane] => r_4685_fwd_complex [cytoplasm] | several | - | - | -
r_4685_rvs_complex_formation | YNL219C_folding [endoplasmic reticulum membrane] => r_4685_rvs_complex [cytoplasm] | several | - | - | -
Importing YNL256W into m | YNL256W_peptide [cytoplasm] => YNL256W_peptide [mitochondrion] | several | - | - | -
export YNL256W subunit from m | YNL256W_subunit [mitochondrion] => YNL256W_subunit [cytoplasm] | several | - | - | -
Importing YNL267W into n | YNL267W_peptide [cytoplasm] => YNL267W_peptide [nucleus] | several | - | - | -
export YNL267W subunit from n | YNL267W_subunit [nucleus] => YNL267W_subunit [cytoplasm] | several | - | - | -
YNL268W_Post_translation_PSTA_sec_BIP_NEFS_complex | 15 H2O [cytoplasm] + 15 ATP [cytoplasm] + YNL268W_translocate_3 [cytoplasm] => 15 H+ [cytoplasm] + 15 phosphate [cytoplasm] + 15 ADP [cytoplasm] + YNL268W [endoplasmic reticulum] | several | - | - | -
YNL268W_Survaliancecplx formation of misfoled protein_Yos9p_Hrd1p_Hrd3p | 8 Ubiquitin_for_Transfer [cytoplasm] + YNL268W_misf_G5 [endoplasmic reticulum] => 8 Ubiquitin [cytoplasm] + YNL268W_misf_G6 [cytoplasm] | several | - | - | -
YNL268W_COPII_common_ERGLA_Sec12p_Sar1p_Sec23p_Sec24p_Erv29p COPII formation | YNL268W_COP_coated [endoplasmic reticulum] => YNL268W_COP_coated [cytoplasm] | several | - | - | -
YNL268W_COPII_common_ERGLA_Ypt1p_Uso1p_bug1p_Bet3p_Bet5p_Trs20p_Trs23p_Trs31p_Trs33p COPII fusion | H2O [cytoplasm] + GTP [cytoplasm] + YNL268W_COP_coated [cytoplasm] => H+ [cytoplasm] + phosphate [cytoplasm] + GDP [cytoplasm] + YNL268W [Golgi] | several | - | - | -
YNL268W mature LDSV Arf1p Sec3p Sec5p Sec6p Sec8p Sec10p Sec15p Exo70p Exo84p Sec4p Chc1p Clc1p | H2O [cytoplasm] + GTP [cytoplasm] + YNL268W_mature [Golgi] => H+ [cytoplasm] + phosphate [cytoplasm] + GDP [cytoplasm] + YNL268W_folding [cell envelope] | several | - | - | -
r_1213_2_fwd_complex_formation | YNL268W_folding [cell envelope] => r_1213_2_fwd_complex [cytoplasm] | several | - | - | -
r_1213_2_rvs_complex_formation | YNL268W_folding [cell envelope] => r_1213_2_rvs_complex [cytoplasm] | several | - | - | -

Subsystem: Transport